Fatty acid elongation in an organism or community that the file does not name
Subsystem of BbigeminaBOND (maureencarey/paradigm), a genome-scale metabolic model of an organism or community that the file does not name. It holds 6 reactions and 1 gene.
The model file names no subsystems; reactions are grouped by the subsystem or pathway that their identifiers have in BiGG, VMH, KEGG or MetaCyc, so a group may be only a fragment of its pathway.

- Acetyl-CoA + 9 H+ + 3 Malonyl CoA C24H33N7O19P3S + 6 Nicotinamide adenine dinucleotide phosphate - reduced -> 3 CO2 + 3 Coenzyme A + 3 H2O + 6 Nicotinamide adenine dinucleotide phosphate + Octanoyl-CoA (n-C8:0CoA) in the cytosol. Fatty acyl CoA synthase  n C80CoA   lumped reaction (EC 2.3.1.86), encoded by BBBOND_0403510-t26_1-p1.
- 3 H+ + Malonyl CoA C24H33N7O19P3S + 2 Nicotinamide adenine dinucleotide phosphate - reduced + Octanoyl-CoA (n-C8:0CoA) -> CO2 + Coenzyme A + Decanoyl-CoA (n-C10:0CoA) + H2O + 2 Nicotinamide adenine dinucleotide phosphate in the cytosol. Fatty acyl CoA synthase  n C100CoA (EC 2.3.1.86), encoded by BBBOND_0403510-t26_1-p1.
- Decanoyl-CoA (n-C10:0CoA) + 3 H+ + Malonyl CoA C24H33N7O19P3S + 2 Nicotinamide adenine dinucleotide phosphate - reduced -> CO2 + Coenzyme A + Dodecanoyl-CoA (n-C12:0CoA) + H2O + 2 Nicotinamide adenine dinucleotide phosphate in the cytosol. Fatty acyl CoA synthase  n C120CoA (EC 2.3.1.86), encoded by BBBOND_0403510-t26_1-p1.
- Dodecanoyl-CoA (n-C12:0CoA) + 3 H+ + Malonyl CoA C24H33N7O19P3S + 2 Nicotinamide adenine dinucleotide phosphate - reduced -> CO2 + Coenzyme A + H2O + 2 Nicotinamide adenine dinucleotide phosphate + Tetradecanoyl-CoA (n-C14:0CoA) in the cytosol. Fatty acyl CoA synthase  n C140CoA (EC 2.3.1.86), encoded by BBBOND_0403510-t26_1-p1.
- 3 H+ + Malonyl CoA C24H33N7O19P3S + 2 Nicotinamide adenine dinucleotide phosphate - reduced + Tetradecanoyl-CoA (n-C14:0CoA) -> CO2 + Coenzyme A + H2O + 2 Nicotinamide adenine dinucleotide phosphate + Palmitoyl-CoA (n-C16:0CoA) in the cytosol. Fatty acyl CoA synthase  n C160CoA (EC 2.3.1.86), encoded by BBBOND_0403510-t26_1-p1.
- 3 H+ + Malonyl CoA C24H33N7O19P3S + 2 Nicotinamide adenine dinucleotide phosphate - reduced + Palmitoyl-CoA (n-C16:0CoA) -> CO2 + Coenzyme A + H2O + 2 Nicotinamide adenine dinucleotide phosphate + Stearoyl-CoA (n-C18:0CoA) in the cytosol. Fatty acyl CoA synthase  n C180CoA (EC 2.3.1.86), encoded by BBBOND_0403510-t26_1-p1.